One subsystem of Bacteroides stercoris ATCC 43183 (cgj-tang/MAMBO_MCMC_run), a genome-scale metabolic model of Bacteroides stercoris ATCC 43183: 3 reactions and 2 genes.
The model file names no subsystems; reactions are grouped by the subsystem or pathway that their identifiers have in BiGG, VMH, KEGG or MetaCyc, so a group may be only a fragment of its pathway.

1. UTP-glucose-1-phosphate uridylyltransferase, EC 2.7.7.9
   D-Glucose 1-phosphate + H+ + UTP <=> Diphosphate + UDPglucose  (cytosol)

2. Raffinose galactohydrolase, EC 3.2.1.22
   H2O + Raffinose => D-Galactose + Sucrose  (cytosol)
   Genes: 0000000.0.peg.2341

3. galactokinase, EC 2.7.1.6
   ATP + D-Galactose => ADP + (2R,3R,4S,5R,6R)-3,4,5-trihydroxy-6-(hydroxymethyl)oxan-2-yl phosphate + H+  (cytosol)
   Genes: 0000000.0.peg.1610

Genes: 0000000.0.peg.1610, 0000000.0.peg.2341

Subsystem: Galactose metabolism